One subsystem of 31800 (SBRG/Pseudomonas_putida_GEMs), a genome-scale metabolic model of an organism or community that the file does not name: 14 reactions and 21 genes.
The model file names no subsystems; reactions are grouped by the subsystem or pathway that their identifiers have in BiGG, VMH, KEGG or MetaCyc, so a group may be only a fragment of its pathway.

- D-Glycerate 2-phosphate <-> H2O + Phosphoenolpyruvate in the cytosol. enolase (EC 4.2.1.11), encoded by PP_1612. MetaNetX MNXR102626.
- ADP + H+ + Phosphoenolpyruvate -> ATP + Pyruvate in the cytosol. pyruvate kinase (EC 2.7.1.40), encoded by PP_1362 or 12633_03891.
- ATP + H2O + Pyruvate -> AMP + 2 H+ + Phosphoenolpyruvate + Phosphate in the cytosol. phosphoenolpyruvate synthase (EC 2.7.9.2), encoded by PP_2082. MetaNetX MNXR95890.
- CoA + NAD+ + Pyruvate -> Acetyl-CoA + CO2 + NADH in the cytosol. pyruvate dehydrogenase (EC 1.2.1, 1.2.1.51, 1.2.4.1), encoded by (aceE and aceF and lpdG) or (aceE and aceF and lpd) or 12633_00636 or 12633_00635. MetaNetX MNXR99843.
- D-Fructose 1,6-bisphosphate <-> Dihydroxyacetone phosphate + Glyceraldehyde 3-phosphate in the cytosol. fructose bisphosphate aldolase (EC 4.1.2.13), encoded by PP_4960. MetaNetX MNXR99463.
- Dihydroxyacetone phosphate <-> Glyceraldehyde 3-phosphate in the cytosol. triose phosphate isomerase (EC 5.3.1.1), encoded by PP_4715.
- Glyceraldehyde 3-phosphate + NAD+ + Phosphate <-> 3-Phospho-D-glyceroyl phosphate + H+ + NADH in the cytosol. glyceraldehyde 3 phosphate dehydrogenase (EC 1.2.1.12), encoded by PP_1009 or PP_2149. MetaNetX MNXR115905.
- 3-Phospho-D-glycerate + ATP <-> 3-Phospho-D-glyceroyl phosphate + ADP in the cytosol. phosphoglycerate kinase (EC 2.7.2.3), encoded by PP_4963. MetaNetX MNXR94821.
- Glyceraldehyde 3-phosphate + NADP+ + Phosphate <-> 3-Phospho-D-glyceroyl phosphate + H+ + NADPH in the cytosol. Glyceraldehyde-3-phosphate dehydrogenase (NAD(P)+) (phosphorylating) (EC 1.2.1.13, 1.2.1.59), encoded by PP_0665 or PP_3443.
- D-Fructose 1,6-bisphosphate + H2O -> D-Fructose 6-phosphate + Phosphate in the cytosol. fructose bisphosphatase (EC 3.1.3.11), encoded by PP_5040. MetaNetX MNXR96239.
- D-Glucose 6-phosphate <-> D-Fructose 6-phosphate in the cytosol. glucose 6 phosphate isomerase (EC 5.3.1.9), encoded by PP_4701. MetaNetX MNXR102535.
- ATP + D-Glucose 1-phosphate + H+ -> ADPglucose + Diphosphate in the cytosol. glucose 1 phosphate adenylyltransferase (EC 2.7.7.27), no gene assigned.
- D-Glycerate 2-phosphate <-> 3-Phospho-D-glycerate in the cytosol. phosphoglycerate mutase (EC 5.4.2.1), encoded by 12633_05175. MetaNetX MNXR97765.
- L-Lactate + NAD+ -> H+ + NADH + Pyruvate in the cytosol. L-lactate dehydrogenase (EC 1.1.1.27), encoded by 31800_02975. Rhea http://identifiers.org/rhea/23444, http://identifiers.org/rhea/23445.

Subsystem: Glycolysis / Gluconeogenesis